2_gapfilling_blastp (AuReMe/MeneVal): D-galactarate degradation I
Organism: an organism or community that the file does not name
4 reactions and 8 genes.

- galactarate → 5-dehydro-4-deoxy-D-glucarate + H2O in the cytosol. D-galactarate dehydratase, encoded by (c3849) or (c3883).
- 5-dehydro-4-deoxy-D-glucarate ⇌ pyruvate + tartronate semialdehyde in the cytosol. 2-dehydro-3-deoxyglucarate aldolase, encoded by (c3881) or (c2787).
- tartronate semialdehyde + NAD(P)H + H+ → D-glycerate + NAD(P)+ in the cytosol. 2-hydroxy-3-oxopropionate reductase, encoded by (c0624) or (c3880).
- D-glycerate + ATP → H+ + 2-phospho-D-glycerate + ADP in the cytosol. Glycerate kinase 2, encoded by (c3879) or (c0628).

Genes: c3849, c3883, c3879, c0628, c3881, c2787, c0624, c3880